One subsystem of KBase model GCF_000012905.2, a genome-scale metabolic model of Cereibacter sphaeroides 2.4.1: 8 reactions and 13 genes.
The model file names no subsystems; reactions are grouped by the subsystem or pathway that their identifiers have in BiGG, VMH, KEGG or MetaCyc, so a group may be only a fragment of its pathway.

reaction | equation | compartment | EC | gene rule | PMID
ATP:D-fructose-1-phosphate 6-phosphotransferase | ATP + D-fructose-1-phosphate <=> ADP + H+ + D-fructose-1,6-bisphosphate | cytosol | 2.7.1.56 | RSP_1787 and RSP_2334 | -
D-Fructose 1-phosphate D-glyceraldehyde-3-phosphate-lyase | D-fructose-1-phosphate <=> Glycerone-phosphate + D-Glyceraldehyde | cytosol | 4.1.2.13 | RSP_1283 and RSP_3270 | -
GDP-L-fucose:NADP+ 4-oxidoreductase (3,5-epimerizing) | NADP + GDP-L-fucose <=> NADPH + H+ + GDP-4-dehydro-D-rhamnose | cytosol | 1.1.1.271 | RSP_4108 | -
D-Glucitol:NAD+ 2-oxidoreductase | NAD + Sorbitol <=> NADH + H+ + D-Fructose | cytosol | 1.1.1.124, 1.1.1.138, 1.1.1.14 | RSP_0095 | -
D-Mannitol:NAD+ 2-oxidoreductase | NAD + D-Mannitol <=> NADH + H+ + D-Fructose | cytosol | 1.1.1.11, 1.1.1.124, 1.1.1.138 | RSP_0096 | -
D-Mannose 6-phosphate 1,6-phosphomutase | D-mannose-6-phosphate <=> D-Mannose1-phosphate | cytosol | 5.4.2.8 | RSP_4052 and RSP_0835 and RSP_6045 | -
GDP:D-mannose-1-phosphate guanylyltransferase | GDP + D-Mannose1-phosphate <=> Phosphate + GDP-mannose | cytosol | 2.7.7.22 | RSP_0834 and RSP_4053 | -
GDP-mannose 4,6-hydro-lyase (GDP-4-dehydro-6-deoxy-D-mannose-forming) | GDP-mannose => H2O + GDP-4-dehydro-D-rhamnose | cytosol | 4.2.1.47 | RSP_4109 | -

Subsystem: Fructose and mannose metabolism